One subsystem of Path2Models BMID000000141051, a genome-scale metabolic model of Burkholderia cenocepacia (strain MC0-3): 31 reactions and 137 genes.
The model assigns no subsystems; reactions are grouped by the KEGG pathway of their KEGG reaction, so a group may be only a fragment of its pathway. Arrows are two-way because the pipeline did not curate directions.

1. Succinate:CoA ligase (ADP-forming), EC 6.2.1.4, 6.2.1.5
   ADP + phosphate + succinyl-CoA(5-) <-> CoA + succinate(2-) + ATP  (intracellular)
   Genes: Bcenmc03_2677 or Bcenmc03_2678

2. Succinate:(acceptor) oxidoreductase, EC 1.3.5.1, 1.3.99.1
   H(+) + succinate(2-) + FAD <-> H(+) + FADH2 + fumarate(2-)  (intracellular)
   Genes: Bcenmc03_3591 or Bcenmc03_3592 or Bcenmc03_3593 or Bcenmc03_3594 or Bcenmc03_6095

3. (S)-malate hydro-lyase (fumarate-forming), EC 4.2.1.2
   H2O + fumarate(2-) <-> (S)-malate  (intracellular)
   Genes: Bcenmc03_1049 or Bcenmc03_2219 or MetaCyc_GHD9_1081_MONOMER

4. (S)-malate:NAD+ oxidoreductase, EC 1.1.1.299, 1.1.1.37, 1.1.1.38
   H(+) + NADH(2-) + oxaloacetate <-> NAD(+) + (S)-malate  (intracellular)
   Genes: Bcenmc03_3596 or MetaCyc_GHD9_3672_MONOMER or MetaCyc_GHD9_2062_MONOMER

5. succinyl-CoA:malate CoA-transferase, EC 2.8.3.-
   succinyl-CoA(5-) + (S)-malate <-> (S)-malyl-CoA + succinate(2-)  (intracellular)
   Genes: Bcenmc03_2677 or Bcenmc03_2678

6. (S)-3-Hydroxybutanoyl-CoA:NAD+ oxidoreductase, EC 1.1.1.157, 1.1.1.211, 1.1.1.35
   H(+) + NADH(2-) + acetoacetyl-CoA(4-) <-> (S)-3-hydroxybutanoyl-CoA(4-) + NAD(+)  (intracellular)
   Genes: Bcenmc03_1929 or Bcenmc03_2747 or Bcenmc03_2890 or Bcenmc03_3893 or Bcenmc03_5234 or Bcenmc03_5774 or Bcenmc03_6769

7. (S)-3-Hydroxybutanoyl-CoA hydro-lyase, EC 4.2.1.-, 4.2.1.116, 4.2.1.17, 4.2.1.55
   H2O + crotonoyl-CoA(4-) <-> (S)-3-hydroxybutanoyl-CoA(4-)  (intracellular)
   Genes: Bcenmc03_0516 or Bcenmc03_2926 or Bcenmc03_6834 or Bcenmc03_6879 or MetaCyc_GHD9_6901_MONOMER or MetaCyc_GHD9_6921_MONOMER or MetaCyc_GHD9_6922_MONOMER or MetaCyc_GHD9_6926_MONOMER or MetaCyc_GHD9_6933_MONOMER or MetaCyc_GHD9_6934_MONOMER or MetaCyc_GHD9_6935_MONOMER or MetaCyc_GHD9_6941_MONOMER or MetaCyc_GHD9_6966_MONOMER or MetaCyc_GHD9_6967_MONOMER or MetaCyc_GHD9_6978_MONOMER or MetaCyc_GHD9_6989_MONOMER or MetaCyc_GHD9_6990_MONOMER or MetaCyc_GHD9_6995_MONOMER or MetaCyc_GHD9_3522_MONOMER or MetaCyc_GHD9_4043_MONOMER or MetaCyc_GHD9_4841_MONOMER or MetaCyc_GHD9_4843_MONOMER or MetaCyc_GHD9_5117_MONOMER or MetaCyc_GHD9_5410_MONOMER or MetaCyc_GHD9_5411_MONOMER or MetaCyc_GHD9_5858_MONOMER or MetaCyc_GHD9_529_MONOMER or MetaCyc_GHD9_532_MONOMER or MetaCyc_GHD9_2318_MONOMER or MetaCyc_GHD9_2818_MONOMER or MetaCyc_GHD9_3000_MONOMER

8. 5-methyltetrahydrofolate:NAD+ oxidoreductase, EC 1.5.1.20
   H(+) + NADH(2-) + (6R)-5,10-methylenetetrahydrofolate <-> 5-methyltetrahydrofolate(2-) + NAD(+)  (intracellular)
   Genes: Bcenmc03_0256 or MetaCyc_GHD9_261_MONOMER

9. isocitrate hydro-lyase (cis-aconitate-forming), EC 4.2.1.3
   H2O + cis-aconitate(3-) <-> isocitrate(3-)  (intracellular)
   Genes: Bcenmc03_3600 or Bcenmc03_4757 or Bcenmc03_5605

10. Isocitrate:NADP+ oxidoreductase (decarboxylating), EC 1.1.1.42
   CO(2) + 2-oxoglutarate + NADPH <-> NADP(+) + isocitrate(3-)  (intracellular)
   Genes: Bcenmc03_2548 or Bcenmc03_2549

11. 3-hydroxypropionate:NADP+ oxidoreductase, EC 1.1.1.-, 1.1.1.298
   H(+) + 3-oxopropanoate + NADPH <-> NADP(+) + 3-hydroxypropanoate  (intracellular)
   Genes: Bcenmc03_0774 or MetaCyc_GHD9_798_MONOMER

12. 3-oxopropanoate:NADP+ oxidoreductase (CoA-malonylating), EC 1.2.1.-, 1.2.1.18, 1.2.1.75
   H(+) + malonyl-CoA(5-) + NADPH <-> CoA + 3-oxopropanoate + NADP(+)  (intracellular)
   Genes: Bcenmc03_1410 or Bcenmc03_3203 or Bcenmc03_3478 or Bcenmc03_5325

13. 5,10-methylenetetrahydrofolate:NADP+ oxidoreductase, EC 1.5.1.5
   (6R)-5,10-methylenetetrahydrofolate + NADP(+) <-> (6R)-5,10-methenyltetrahydrofolate + NADPH  (intracellular)
   Genes: Bcenmc03_2158 or MetaCyc_GHD9_2217_MONOMER

14. 5,10-Methenyltetrahydrofolate 5-hydrolase (decyclizing), EC 3.5.4.9, 6.3.4.3
   H2O + (6R)-5,10-methenyltetrahydrofolate <-> H(+) + 10-formyltetrahydrofolate(2-)  (intracellular)
   Genes: Bcenmc03_2158 or MetaCyc_GHD9_2217_MONOMER

15. Formate:tetrahydrofolate ligase (ADP-forming), EC 3.5.4.9, 6.3.4.3
   ATP + formate + (6S)-5,6,7,8-tetrahydrofolate <-> 10-formyltetrahydrofolate(2-) + ADP + phosphate  (intracellular)
   Genes: Bcenmc03_0658 or Bcenmc03_2342 or Bcenmc03_2535

16. formate:NADP+ oxidoreductase, EC 1.2.1.2, 1.2.1.43
   formate + NADP(+) <-> CO(2) + NADPH  (intracellular)
   Genes: Bcenmc03_0989 or Bcenmc03_0990 or Bcenmc03_0991 or Bcenmc03_0992 or Bcenmc03_3542 or Bcenmc03_3543 or Bcenmc03_3544 or Bcenmc03_3545 or Bcenmc03_6021 or MetaCyc_GHD9_6103_MONOMER or MetaCyc_GHD9_3618_MONOMER or MetaCyc_GHD9_3619_MONOMER or MetaCyc_GHD9_3620_MONOMER or MetaCyc_GHD9_1021_MONOMER

17. phosphate:oxaloacetate carboxy-lyase (adding phosphate;phosphoenolpyruvate-forming), EC 4.1.1.31
   H(+) + oxaloacetate + phosphate <-> CO(2) + H2O + phosphoenolpyruvate  (intracellular)
   Genes: Bcenmc03_2430 or Bcenmc03_5861

18. pyruvate:ferredoxin 2-oxidoreductase (CoA-acetylating), EC 1.2.7.-, 1.2.7.1
   H(+) + CO(2) + reduced ferredoxin + acetyl-CoA(4-) <-> CoA + oxidized ferredoxin + pyruvate  (intracellular)
   Genes: Bcenmc03_1219 or Bcenmc03_1486 or Bcenmc03_1861 or Bcenmc03_1862 or Bcenmc03_1863 or Bcenmc03_2153 or Bcenmc03_2154 or Bcenmc03_2155 or Bcenmc03_6874 or Bcenmc03_6875 or Bcenmc03_6877

19. 2-oxoglutarate:ferredoxin oxidoreductase (decarboxylating), EC 1.2.7.3
   2 H(+) + CO(2) + 2 reduced ferredoxin + succinyl-CoA(5-) <-> CoA + 2 oxidized ferredoxin + 2-oxoglutarate  (intracellular)
   Genes: Bcenmc03_1219 or Bcenmc03_1484 or Bcenmc03_1485 or Bcenmc03_1486 or Bcenmc03_2153

20. ATP:pyruvate,water phosphotransferase, EC 2.7.9.2
   H2O + pyruvate + ATP <-> 2 H(+) + AMP + phosphoenolpyruvate + phosphate  (intracellular)
   Genes: Bcenmc03_2022 or Bcenmc03_2656 or MetaCyc_GHD9_2073_MONOMER

21. Pyruvate:carbon-dioxide ligase (ADP-forming), EC 6.4.1.1
   pyruvate + ATP + bicarbonate <-> H(+) + oxaloacetate + ADP + phosphate  (intracellular)
   Genes: MetaCyc_GHD9_595_MONOMER

22. acetyl-CoA:oxaloacetate C-acetyltransferase [(pro-S)-carboxymethyl-forming, ADP-phosphorylating], EC 2.3.3.8, 4.1.3.6
   CoA + citrate + ATP <-> acetyl-CoA(4-) + oxaloacetate + ADP + phosphate  (intracellular)
   Genes: Bcenmc03_2558 or Bcenmc03_3589 or Bcenmc03_3597 or Bcenmc03_6652 or Bcenmc03_6894

23. Acetate:CoA ligase (AMP-forming), EC 6.2.1.1
   diphosphate(3-) + AMP + acetyl-CoA(4-) <-> CoA + acetate + ATP  (intracellular)
   Genes: Bcenmc03_1298 or Bcenmc03_2216 or Bcenmc03_5151 or Bcenmc03_5324 or Bcenmc03_6706 or MetaCyc_GHD9_5234_MONOMER or MetaCyc_GHD9_2278_MONOMER

24. ATP:acetate phosphotransferase, EC 2.7.2.1, 2.7.2.15
   acetyl phosphate(2-) + ADP <-> acetate + ATP  (intracellular)
   Genes: Bcenmc03_5415 or MetaCyc_GHD9_5498_MONOMER

25. Acetyl-CoA:acetyl-CoA C-acetyltransferase, EC 2.3.1.16, 2.3.1.9
   CoA + acetoacetyl-CoA(4-) <-> 2 acetyl-CoA(4-)  (intracellular)
   Genes: Bcenmc03_0514 or Bcenmc03_1814 or Bcenmc03_1927 or Bcenmc03_2783 or Bcenmc03_6708 or Bcenmc03_6768 or Bcenmc03_6898

26. Acetyl-CoA:carbon-dioxide ligase (ADP-forming), EC 6.4.1.2
   H(+) + malonyl-CoA(5-) + ADP + phosphate <-> acetyl-CoA(4-) + ATP + bicarbonate  (intracellular)
   Genes: Bcenmc03_0573 or Bcenmc03_0574 or Bcenmc03_2095 or Bcenmc03_2953 or Bcenmc03_3567

27. acetyl-CoA:phosphate acetyltransferase, EC 2.3.1.8
   CoA + acetyl phosphate(2-) <-> acetyl-CoA(4-) + phosphate  (intracellular)
   Genes: Bcenmc03_5414 or MetaCyc_GHD9_5497_MONOMER

28. (3S)-citryl-CoA oxaloacetate-lyase (acetyl-CoA-forming), EC 4.1.3.34
   acetyl-CoA(4-) + oxaloacetate <-> (3S)-citryl-CoA(6-)  (intracellular)
   Genes: MetaCyc_GHD9_6981_MONOMER

29. citrate hydro-lyase (cis-aconitate-forming), EC 4.2.1.3, 4.2.1.4
   H2O + cis-aconitate(3-) <-> citrate  (intracellular)
   Genes: Bcenmc03_3600 or Bcenmc03_4757 or Bcenmc03_5605 or MetaCyc_GHD9_3676_MONOMER or MetaCyc_GHD9_5687_MONOMER or MetaCyc_GHD9_4835_MONOMER

30. 3-Hydroxypropionyl-CoA hydro-lyase, EC 4.2.1.116, 4.2.1.17
   H2O + acryloyl-CoA(4-) <-> 3-hydroxypropanoyl-CoA(4-)  (intracellular)
   Genes: Bcenmc03_0516 or Bcenmc03_2926 or Bcenmc03_6834 or Bcenmc03_6879 or MetaCyc_GHD9_1582_MONOMER

31. (3S)-citramalyl-CoA hydro-lyase (mesaconyl-C4-CoA-forming)
   (3S)-citramalyl-CoA(5-) <-> mesaconyl-C4-CoA + H2O  (intracellular)
   Genes: Bcenmc03_6655 or Bcenmc03_6893

Genes: Bcenmc03_1298, Bcenmc03_2216, Bcenmc03_5151, Bcenmc03_5324, Bcenmc03_6706, MetaCyc_GHD9_5234_MONOMER, MetaCyc_GHD9_2278_MONOMER, Bcenmc03_2677, Bcenmc03_2678, Bcenmc03_1049, Bcenmc03_2219, MetaCyc_GHD9_1081_MONOMER, Bcenmc03_3600, Bcenmc03_4757, Bcenmc03_5605, MetaCyc_GHD9_3676_MONOMER, MetaCyc_GHD9_5687_MONOMER, MetaCyc_GHD9_4835_MONOMER, Bcenmc03_3596, MetaCyc_GHD9_3672_MONOMER, MetaCyc_GHD9_2062_MONOMER, Bcenmc03_1929, Bcenmc03_2747, Bcenmc03_2890, Bcenmc03_3893, Bcenmc03_5234, Bcenmc03_5774, Bcenmc03_6769, Bcenmc03_0516, Bcenmc03_2926, Bcenmc03_6834, Bcenmc03_6879, MetaCyc_GHD9_6901_MONOMER, MetaCyc_GHD9_6921_MONOMER, MetaCyc_GHD9_6922_MONOMER, MetaCyc_GHD9_6926_MONOMER, MetaCyc_GHD9_6933_MONOMER, MetaCyc_GHD9_6934_MONOMER, MetaCyc_GHD9_6935_MONOMER, MetaCyc_GHD9_6941_MONOMER, MetaCyc_GHD9_6966_MONOMER, MetaCyc_GHD9_6967_MONOMER, MetaCyc_GHD9_6978_MONOMER, MetaCyc_GHD9_6989_MONOMER, MetaCyc_GHD9_6990_MONOMER, MetaCyc_GHD9_6995_MONOMER, MetaCyc_GHD9_3522_MONOMER, MetaCyc_GHD9_4043_MONOMER, MetaCyc_GHD9_4841_MONOMER, MetaCyc_GHD9_4843_MONOMER, MetaCyc_GHD9_5117_MONOMER, MetaCyc_GHD9_5410_MONOMER, MetaCyc_GHD9_5411_MONOMER, MetaCyc_GHD9_5858_MONOMER, MetaCyc_GHD9_529_MONOMER, MetaCyc_GHD9_532_MONOMER, MetaCyc_GHD9_2318_MONOMER, MetaCyc_GHD9_2818_MONOMER, MetaCyc_GHD9_3000_MONOMER, Bcenmc03_0514, Bcenmc03_1814, Bcenmc03_1927, Bcenmc03_2783, Bcenmc03_6708, Bcenmc03_6768, Bcenmc03_6898, Bcenmc03_0774, MetaCyc_GHD9_798_MONOMER, Bcenmc03_0573, Bcenmc03_0574, Bcenmc03_2095, Bcenmc03_2953, Bcenmc03_3567, MetaCyc_GHD9_1582_MONOMER, Bcenmc03_5414, MetaCyc_GHD9_5497_MONOMER, Bcenmc03_5415, MetaCyc_GHD9_5498_MONOMER, Bcenmc03_2548, Bcenmc03_2549, Bcenmc03_2430, Bcenmc03_5861, Bcenmc03_2022, Bcenmc03_2656, MetaCyc_GHD9_2073_MONOMER, Bcenmc03_1410, Bcenmc03_3203, Bcenmc03_3478, Bcenmc03_5325, Bcenmc03_3591, Bcenmc03_3592, Bcenmc03_3593, Bcenmc03_3594, Bcenmc03_6095, Bcenmc03_0256, MetaCyc_GHD9_261_MONOMER, Bcenmc03_2158, MetaCyc_GHD9_2217_MONOMER, Bcenmc03_0658, Bcenmc03_2342, Bcenmc03_2535, Bcenmc03_1219, Bcenmc03_1486, Bcenmc03_1861, Bcenmc03_1862, Bcenmc03_1863, Bcenmc03_2153, Bcenmc03_2154, Bcenmc03_2155, Bcenmc03_6874, Bcenmc03_6875, Bcenmc03_6877, Bcenmc03_2558, Bcenmc03_3589, Bcenmc03_3597, Bcenmc03_6652, Bcenmc03_6894, Bcenmc03_1484, Bcenmc03_1485, Bcenmc03_0989, Bcenmc03_0990, Bcenmc03_0991, Bcenmc03_0992, Bcenmc03_3542, Bcenmc03_3543, Bcenmc03_3544, Bcenmc03_3545, Bcenmc03_6021, MetaCyc_GHD9_6103_MONOMER, MetaCyc_GHD9_3618_MONOMER, MetaCyc_GHD9_3619_MONOMER, MetaCyc_GHD9_3620_MONOMER, MetaCyc_GHD9_1021_MONOMER, Bcenmc03_6655, Bcenmc03_6893, MetaCyc_GHD9_595_MONOMER, MetaCyc_GHD9_6981_MONOMER

Subsystem: Carbon fixation pathways in prokaryotes